tarmodelcandida (hongzhonglu/AlphaGEM): Glutathione metabolism
Organism: an organism or community that the file does not name
22 reactions and 21 genes.

reaction | equation | compartment | EC | gene rule | PMID
hydrogen peroxide reductase (thioredoxin) | H+ + hydrogen peroxide + TRX1 → 2 H2O + TRX1 disulphide | compartment p | 1.11.1.15 | A0A1D8PU69 and A0A1D8PR39 | 14640681
thioredoxin | H+ + hydrogen peroxide + TRX1 → 2 H2O + TRX1 disulphide | nucleus | 1.11.1.15 | (A0A1D8PU69 and Q5A7P9) or (Q5A7P9 and A0A1D8PU69) | 12730197
Glutathione S-transferase 1 (EC 2.5.1.18) (GST-I) | RX + glutathione ⇌ HX + R-S-glutathione | er | 2.5.1.18 | A0A1D8PJQ3 | -
Glutathione S-transferase omega-like 2 (EC 2.5.1.18) (Extracellular mutant protein 4) (Glutathione-dependent dehydroascorbate reductase) (EC 1.8.5.1) | RX + glutathione ⇌ HX + R-S-glutathione | compartment p | 2.5.1.18 | A0A1D8PS56 | -
Glutathione S-transferase omega-like 2 (EC 2.5.1.18) (Extracellular mutant protein 4) (Glutathione-dependent dehydroascorbate reductase) (EC 1.8.5.1) | 2 glutathione + dehydroascorbate ⇌ glutathione disulfide + ascorbate | compartment p | 2.5.1.18, 1.8.5.1 | A0A1D8PS56 | -
Cys-Gly metallodipeptidase DUG1 (EC 3.4.13.-) (Deficient in utilization of glutathione protein 1) (GSH degradosomal complex subunit DUG1) | H2O + R-S-Cysteinylglycine ⇌ L-glycine + S-Substituted L-cysteine | cytosol | 3.4.13.- | Q5AKA5 | -
glutathione synthetase | ATP + L-gamma-glutamyl-L-cysteine + L-glycine → ADP + glutathione + H+ + phosphate | cytosol | 6.3.2.3 | Q5A359 | -
g-glutamyltransferase | glutathione + L-alanine → L-cysteinylglycine + L-gamma-glutamyl-L-alanine | cytosol | 2.3.2.2, 3.4.19.13 | A0A1D8PC84 | -
L-cysteinylglycine dipeptidase | H2O + L-cysteinylglycine ⇌ L-cysteine + L-glycine | cytosol | 3.4.13.- | Q5AKA5 | -
Deaminated glutathione amidase (dGSH amidase) (EC 3.5.1.-) (Nitrilase homolog 1) | H2O + N-(4-oxoglutarate)-L-cysteinylglycine ⇌ 2-oxoglutarate + L-cysteinylglycine | cytosol | 3.5.1.- | A0A1D8PTV6 | -
glutathione peridoxase | 2 glutathione + hydrogen peroxide → glutathione disulfide + 2 H2O | cytosol | 1.11.1.15, 1.11.1.9 | Q96WL3 or Q5ABB1 or Q59WW7 | -
glutathione oxidoreductase | glutathione disulfide + H+ + NADPH → 2 glutathione + NADP(+) | cytosol | 1.8.1.7 | (Q5AF81 and Q59NQ5) or (Q5ABB1 and Q59NQ5) | -
(5-glutamyl)-peptide:amino-acid 5-glutamyltransferase | glutathione + H2O → L-cysteinylglycine + L-glutamate | cytosol | 3.4.-.- | A0A1D8PDN2 and Q5A5C1 | -
Glutathione-specific gamma-glutamylcyclotransferase (Gamma-GCG) (EC 4.3.2.-) | glutathione → L-cysteinylglycine + 5-oxo-L-proline | cytosol | 4.3.2.- | A0A1D8PL00 | -
5-oxo-L-proline amidohydrolase (ATP-hydrolysing) | ATP + 2 H2O + 5-oxo-L-proline → ADP + H+ + L-glutamate + phosphate | cytosol | 3.5.2.9 | A0A1D8PGR6 | -
Glutathione S-transferase 1 (EC 2.5.1.18) (GST-I) | glutathione + RX ⇌ HX + R-S-glutathione | cytosol | 2.5.1.18 | A0A1D8PS56 | -
glutathione:dehydroascorbate oxidoreductase | 2 glutathione + dehydroascorbate ⇌ glutathione disulfide + ascorbate | cytosol | 2.5.1.18, 1.8.5.1 | A0A1D8PS56 | -
Deaminated glutathione amidase (dGSH amidase) (EC 3.5.1.-) (Nitrilase homolog 1) | H2O + N-(4-oxoglutarate)-L-cysteinylglycine ⇌ 2-oxoglutarate + L-cysteinylglycine | mitochondrion | 3.5.1.- | A0A1D8PTV6 | -
glutathione oxidoreductase | glutathione disulfide + H+ + NADPH → 2 glutathione + NADP(+) | mitochondrion | 1.8.1.7 | Q59PW1 and Q59NQ5 | 14672937
glutathione peroxidase, mitochondria | 2 glutathione + hydrogen peroxide → glutathione disulfide + 2 H2O | mitochondrion | - | Q59PW1 | 12138088
hydrogen peroxide reductase (thioredoxin) | H+ + hydrogen peroxide + TRX1 → 2 H2O + TRX1 disulphide | cytosol | 1.11.1.15 | P0CU34 and A0A1D8PU69 | 15210711
thioredoxin reductase (NADPH) | NADPH + TRX1 disulphide → NADP(+) + TRX1 | cytosol | 1.8.1.9 | (Q5AG89 and A0A1D8PU69) or Q5AG89 | -

Genes: A0A1D8PC84, Q5AF81, Q59NQ5, Q5ABB1, Q59PW1, Q96WL3, Q59WW7, Q5A359, P0CU34, A0A1D8PU69, A0A1D8PR39, Q5A7P9, Q5AG89, A0A1D8PDN2, Q5A5C1, A0A1D8PL00, A0A1D8PJQ3, A0A1D8PS56, A0A1D8PGR6, Q5AKA5, A0A1D8PTV6